EMBL GEMs Mycobacterium rhodesiae JS60: Fatty Acid Degradation
Organism: Mycobacterium rhodesiae JS60
3 reactions and 9 genes.
The model file names no subsystems; reactions are grouped by the subsystem or pathway that their identifiers have in BiGG, VMH, KEGG or MetaCyc, so a group may be only a fragment of its pathway.

- Crotonoyl-CoA + H+ + Nicotinamide adenine dinucleotide - reduced → Butanoyl-CoA + Nicotinamide adenine dinucleotide in the cytosol. Acyl-CoA dehydrogenase (butanoyl-CoA) (EC 1.3.99.2), encoded by WP_005143658.1 or WP_005144233.1 or WP_005144288.1 or WP_005145311.1 or WP_081478996.1.
- H+ + Trans-Hex-2-enoyl-CoA + Nicotinamide adenine dinucleotide - reduced → Hexanoyl-CoA (n-C6:0CoA) + Nicotinamide adenine dinucleotide in the cytosol. Acyl-CoA dehydrogenase (hexanoyl-CoA) (EC 1.3.1.44), encoded by WP_005143658.1 or WP_005144233.1 or WP_005144288.1.
- ATP + Coenzyme A + Tetradecanoate (n-C14:0) → AMP + Diphosphate + Tetradecanoyl-CoA (n-C14:0CoA) in the cytosol. Fatty acid  CoA ligase  tetradecanoate, encoded by WP_005142860.1 or WP_005146461.1 or WP_005148336.1 or WP_085976070.1.